A KEGG organism pathway
Organism: Staphylococcus aureus CA-347 (MRSA) (Prokaryotes > Bacteria > Bacilli > Staphylococcus)
Projected from a reference pathway through KEGG orthologs, so not all of it need apply to this organism.

## Reactions
  Catechol => 2-Hydroxymuconate semialdehyde. Catechol + Oxygen <=> 2-Hydroxymuconate semialdehyde (R00816, EC 1.13.11.2). Catalysed by catechol 2,3-dioxygenase: CA347_1110, CA347_2596.
  2-Hydroxymuconate <=> gamma-Oxalocrotonate (R03966, EC 5.3.2.6). Catalysed by 4-oxalocrotonate tautomerase: CA347_1300.
  3-Oxoadipyl-CoA => Succinyl-CoA + Acetyl-CoA. Succinyl-CoA + Acetyl-CoA <=> CoA + 3-Oxoadipyl-CoA (R00829, EC 2.3.1.16). Catalysed by acetyl-CoA acyltransferase: CA347_233.
  3-Hydroxypimeloyl-CoA => 3-Oxopimeloyl-CoA. 3-Hydroxypimeloyl-CoA + NAD+ <=> 3-Oxopimeloyl-CoA + NADH + H+ (R05305, EC 1.1.1.35). Catalysed by 3-hydroxyacyl-CoA dehydrogenase: CA347_234.
  3-Oxopimeloyl-CoA => Glutaryl-CoA. 3-Oxopimeloyl-CoA + CoA <=> Glutaryl-CoA + Acetyl-CoA (R05586, EC 2.3.1.16). Catalysed by acetyl-CoA acyltransferase: CA347_233.
  Glutaryl-CoA => Crotonoyl-CoA. Glutaryl-CoA + Electron-transferring flavoprotein <=> Crotonoyl-CoA + Reduced electron-transferring flavoprotein + CO2 (R02488, EC 1.3.8.6). Catalysed by glutaryl-CoA dehydrogenase: CA347_235.
  Acetoacetyl-CoA => Acetyl-CoA. 2 Acetyl-CoA <=> CoA + Acetoacetyl-CoA (R00238, EC 2.3.1.16, 2.3.1.9). Catalysed by acetyl-CoA C-acetyltransferase: thlA (CA347_367), CA347_591; acetyl-CoA acyltransferase: CA347_233.
  3-Sulfocatechol => 2-Hydroxymuconate. 3-Sulfocatechol + Oxygen + H2O <=> 2-Hydroxymuconate + Sulfite (R07795, EC 1.13.11.2). Catalysed by catechol 2,3-dioxygenase: CA347_1110, CA347_2596.

## Compounds on the reference map, across all species
Pyruvate; Acetyl-CoA; Oxaloacetate; Acetaldehyde; Catechol; Succinyl-CoA; Phenol; 4-Hydroxybenzoate; Benzoate; 2,3-Dihydroxybenzoate; 3,4-Dihydroxybenzoate; Acetoacetyl-CoA; Benzoyl-CoA; Glutaryl-CoA; Hydroquinone; 3-Hydroxybenzoate; 2-Hydroxy-2,4-pentadienoate; 2,5-Dihydroxybenzoate; 2-Hydroxymuconate semialdehyde; 3-Oxoadipate; Crotonoyl-CoA; Pimeloyl-CoA; (S)-3-Hydroxybutanoyl-CoA; 3-Carboxy-cis,cis-muconate; 2-Carboxy-2,5-dihydro-5-oxofuran-2-acetate; Benzene; Resorcinol; 2-Maleylacetate; 3-Oxoadipyl-CoA; Glutaconyl-1-CoA; cis,cis-Muconate; 2-Hydroxymuconate; 4-Methoxybenzoate; Benzene-1,2,4-triol; 4-Hydroxybenzoyl-CoA; gamma-Oxalocrotonate; 2-Oxo-2,3-dihydrofuran-5-acetate; 4-Hydroxy-2-oxopentanoate; 2-Pyrone-4,6-dicarboxylate; 3-Hydroxy-cis,cis-muconate; 4-Oxocyclohexanecarboxylate; cis-1,2-Dihydrobenzene-1,2-diol; 4-Carboxy-4-hydroxy-2-oxoadipate; (1E,3E)-4-Hydroxybuta-1,3-diene-1,2,4-tricarboxylate; trans-4-Hydroxycyclohexanecarboxylate; (1E)-4-Oxobut-1-ene-1,2,4-tricarboxylate; 3-Carboxy-2-hydroxymuconate semialdehyde; 4-Carboxy-2-hydroxymuconate semialdehyde; 3-Carboxy-2,5-dihydro-5-oxofuran-2-acetate; 2-Hydroxy-2-hydropyrone-4,6-dicarboxylate; Parapyruvate; 4-Methylene-2-oxoglutarate; (1R,6S)-1,6-Dihydroxycyclohexa-2,4-diene-1-carboxylate; Cyclohexa-1,5-diene-1-carbonyl-CoA; 2-Aminobenzenesulfonate; 3-Sulfocatechol; 3-Hydroxypimeloyl-CoA; 3-Oxopimeloyl-CoA; 6-Carboxyhex-2-enoyl-CoA; 6-Hydroxycyclohex-1-ene-1-carbonyl-CoA; Cyclohexa-2,5-diene-1-carbonyl-CoA; Cyclohexa-1,4-diene-1-carbonyl-CoA; Cyclohex-1-ene-1-carbonyl-CoA; 2-Hydroxycyclohexane-1-carbonyl-CoA; 2-Oxocyclohexane-1-carbonyl-CoA; 6-Oxocyclohex-1-ene-1-carbonyl-CoA; Cyclohexane-1-carboxylate; Cyclohexane-1-carbonyl-CoA; 5-Carboxy-2-pentenoyl-CoA; (S)-5-Oxo-2,5-dihydrofuran-2-acetate; 3,4-Didehydroadipyl-CoA; 3,4-Didehydroadipyl-CoA semialdehyde; 2,3-Epoxy-2,3-dihydrobenzoyl-CoA; 2,6-Dihydroxybenzoate; cis-4-Hydroxycyclohexane-1-carboxylate; 4-Oxocyclohex-2-ene-1-carboxylate; 4-Oxocyclohex-2,5-dienecarboxylate

The pathway described above: Benzoate degradation - Staphylococcus aureus CA-347 (MRSA)
KEGG pathway sauc00362
Class: Metabolism > Xenobiotics biodegradation and metabolism

## Related pathways
  Glycolysis / Gluconeogenesis; Citrate cycle (TCA cycle); Tyrosine metabolism; Phenylalanine metabolism; Folate biosynthesis
